Lipopolysaccharide biosynthesis in Latilactobacillus sakei
Subsystem of Latilactobacillus_sakei_ELA214065_testmultiplegenomes (TheMEMOLab/SalmonMicrobialGenomeAtlas_SMGA), a genome-scale metabolic model of Latilactobacillus sakei. It holds 16 reactions and 2 genes.
The model file names no subsystems; reactions are grouped by the subsystem or pathway that their identifiers have in BiGG, VMH, KEGG or MetaCyc, so a group may be only a fragment of its pathway.

1. CTP 3 deoxy D manno octulosonate cytidylyltransferase, EC 2.7.7.38
   CTP + 3-Deoxy-D-manno-2-octulosonate → H+ + Diphosphate + CMP-3-deoxy-D-manno-octulosonate  (cytosol)
   Genes: unknown gene

2. CMP 3 deoxy D manno oct 2 ulosonate lipid IVA 3 deoxy D manno oct 2 ulosonate transferase, EC 2.4.99.12
   CMP-3-deoxy-D-manno-octulosonate + 2,3,2'3'-Tetrakis(beta-hydroxymyristoyl)-D-glucosaminyl-1,6-beta-D-glucosamine 1,4'-bisphosphate → H+ + CMP + KDO-lipid IV(A)  (cytosol)
   Genes: unknown gene

3. CMP 3 deoxy D manno oct 2 ulosonate KDO lipid IVA 3 deoxy D manno oct 2 ulosonate transferase, EC 2.4.99.13
   CMP-3-deoxy-D-manno-octulosonate + KDO-lipid IV(A) → H+ + CMP + KDO(2)-lipid IV(A)  (cytosol)
   Genes: unknown gene

4. R05146, EC 2.3.1.-, 2.3.1.241
   KDO(2)-lipid IV(A) + Dodecanoyl-ACP (n-C12:0ACP) → ACP + KDO(2)-lipid IV(A) with laurate  (cytosol)
   Genes: unknown gene

5. R05075, EC 2.3.1.-
   Myristoyl-ACP (n-C14:0ACP) + KDO(2)-lipid IV(A) with laurate → ACP + KDO(2)-lipid (A)  (cytosol)
   Genes: unknown gene

6. D glycero beta D manno heptose 7 phosphate aldose ketose isomerase, EC 5.3.1.28
   Sedoheptulose 7-phosphate → D-Glycero-D-manno-heptose 7-phosphate  (cytosol)
   Genes: unknown gene

7. ATP D glycero beta D manno heptose 7 phosphate 1 phosphotransferase, EC 2.7.1.167
   ATP + D-Glycero-D-manno-heptose 7-phosphate → H+ + ADP + D-Glycero-D-manno-heptose 1,7-bisphosphate  (cytosol)
   Genes: unknown gene

8. D glycero beta D manno heptose 1 7 bisphosphate 7 phosphohydrolase, EC 3.1.3.82
   H2O + D-Glycero-D-manno-heptose 1,7-bisphosphate → Phosphate + D-Glycero-D-manno-heptose 1-phosphate  (cytosol)
   Genes: unknown gene

9. ATP D glycero beta D manno heptose 1 phosphate adenylyltransferase, EC 2.7.7.70
   ATP + D-Glycero-D-manno-heptose 1-phosphate → Diphosphate + ADP-D-glycero-D-manno-heptose  (cytosol)
   Genes: unknown gene

10. ADP D glycero D manno heptose 6 epimerase, EC 5.1.3.20
   ADP-D-glycero-D-manno-heptose → ADP-L-glycero-D-manno-heptose  (cytosol)
   Genes: unknown gene

11. 3 Hydroxytetradecanoly acyl carrier protein UDP N acetyl glucosamine 3 O 3 hydroxytetradecanoyltransferase, EC 2.3.1.129
   H+ + UDP-N-acetyl-D-glucosamine + (R)-3-Hydroxytetradecanoyl-[acyl-carrier protein] → UDP-3-O-(3-hydroxytetradecanoyl)-N-acetylglucosamine + ACP  (cytosol)
   Genes: Latilactobacillus_sakei_ELA214065__testmultiplegenomes.RAST.CDS.846 or Latilactobacillus_sakei_ELA214065__testmultiplegenomes.RAST.CDS.343

12. UDP 3 O 3R 3 hydroxymyristoyl N acetylglucosamine amidohydrolase, EC 3.5.1.108
   H2O + UDP-3-O-(3-hydroxytetradecanoyl)-N-acetylglucosamine → Acetate + UDP-3-O-(3-hydroxytetradecanoyl)-D-glucosamine  (cytosol)
   Genes: unknown gene

13. 3R 3 hydroxymyristoyl acyl carrier protein UDP 3 O 3R 3 hydroxymyristoyl alpha D glucosamine N acetyltransferase, EC 2.3.1.191
   UDP-3-O-(3-hydroxytetradecanoyl)-D-glucosamine + (R)-3-Hydroxytetradecanoyl-[acyl-carrier protein] → UDP-2,3-bis(3-hydroxytetradecanoyl)glucosamine + ACP  (cytosol)
   Genes: unknown gene

14. UDP 2 3 bis3R 3 hydroxymyristoyl alpha D glucosamine 2 3 bis3R 3 hydroxymyristoyl beta D glucosaminyl 1 phosphate phosphohydrolase, EC 3.6.1.54
   H2O + UDP-2,3-bis(3-hydroxytetradecanoyl)glucosamine → 2 H+ + UMP + 2,3-Bis(3-hydroxytetradecanoyl)-beta-D-glucosaminyl 1-phosphate  (cytosol)
   Genes: unknown gene

15. UDP 2 3 bis3 hydroxytetradecanoylglucosamine 2 3 bis 3 hydroxytetradecanoyl alpha D glucosaminyl 1 phosphate 2 3 bis3 hydroxytetradecanoyl glucosaminyltransferase, EC 2.4.1.182
   UDP-2,3-bis(3-hydroxytetradecanoyl)glucosamine + 2,3-Bis(3-hydroxytetradecanoyl)-beta-D-glucosaminyl 1-phosphate → UDP + Lipid A Disaccharide  (cytosol)
   Genes: unknown gene

16. ATP 2 3 2 3 tetrakis3 hydroxytetradecanoyl D glucosaminyl beta D 1 6 glucosaminyl alpha phosphate 4 O phosphotransferase, EC 2.7.1.130
   ATP + Lipid A Disaccharide → H+ + ADP + 2,3,2'3'-Tetrakis(beta-hydroxymyristoyl)-D-glucosaminyl-1,6-beta-D-glucosamine 1,4'-bisphosphate  (cytosol)
   Genes: unknown gene

Genes: Latilactobacillus_sakei_ELA214065__testmultiplegenomes.RAST.CDS.846, Latilactobacillus_sakei_ELA214065__testmultiplegenomes.RAST.CDS.343